One subsystem of Acinetobacter sp. ADP1 SEED model (ModelSEED/ProjectNotebooks), a genome-scale metabolic model of Acinetobacter baylyi ADP1: 8 reactions and 7 genes.

1. glycine oxidase, EC 1.4.3.19
   Glycine => 3 H+ + Iminoglycine  (cytosol)
   Genes: peg.922

2. 4-amino-5-hydroxymethyl-2-methylpyrimidine synthetase
   H2O + AIR <=> 0.5 O2 + Phosphate + 2 H+ + Glycolaldehyde + Toxopyrimidine  (cytosol)
   Genes: peg.617

3. ATP:4-amino-5-hydroxymethyl-2-methylpyrimidine 5-phosphotransferase, EC 2.7.1.49
   ATP + Toxopyrimidine <=> ADP + 4-Amino-5-phosphomethyl-2-methylpyrimidine  (cytosol)
   Genes: peg.844

4. ATP:4-amino-2-methyl-5-phosphomethylpyrimidine phosphotransferase, EC 2.7.4.7
   ATP + 4-Amino-5-phosphomethyl-2-methylpyrimidine <=> ADP + 4-Amino-2-methyl-5-diphosphomethylpyrimidine  (cytosol)
   Genes: peg.844

5. 2-Methyl-4-amino-5-hydroxymethylpyrimidine-diphosphate:4-methyl-5-, EC 2.5.1.3
   H+ + 4-Methyl-5--2-phosphoethyl-thiazole + 4-Amino-2-methyl-5-diphosphomethylpyrimidine <=> PPi + Thiamine phosphate  (cytosol)
   Genes: peg.163

6. ATP:thiamin-phosphate phosphotransferase, EC 2.7.4.16
   ATP + Thiamine phosphate <=> ADP + TPP  (cytosol)
   Genes: peg.3229

7. Thiamin hydrolase, EC 3.5.99.2
   H2O + Thiamin <=> H+ + Toxopyrimidine + 4-Methyl-5--2-hydroxyethyl-thiazole  (cytosol)
   Genes: peg.3119

8. ATP:4-methyl-5-(2-hydroxyethyl)-thiazole 2-phosphotransferase, EC 2.7.1.50
   ATP + 4-Methyl-5--2-hydroxyethyl-thiazole <=> ADP + 4-Methyl-5--2-phosphoethyl-thiazole  (cytosol)
   Genes: peg.1918

Subsystem: Thiamin biosynthesis